One subsystem of Path2Models BMID000000142032, a genome-scale metabolic model of Rhodobacter sphaeroides (strain ATCC 17025 / ATH 2.4.3): 3 reactions and 1 gene.
The model assigns no subsystems; reactions are grouped by the KEGG pathway of their KEGG reaction, so a group may be only a fragment of its pathway. Arrows are two-way because the pipeline did not curate directions.

1. R07889, EC 4.2.1.17, 4.2.1.74
   H2O + OPC8-trans-2-enoyl-CoA <=> OPC8-3-hydroxyacyl-CoA  (intracellular)
   Genes: MetaCyc_GHE1_3335_MONOMER
   KEGG R07889

2. R07893, EC 4.2.1.17, 4.2.1.74
   H2O + OPC6-trans-2-enoyl-CoA <=> OPC6-3-hydroxyacyl-CoA  (intracellular)
   Genes: MetaCyc_GHE1_3335_MONOMER
   KEGG R07893

3. R07897, EC 4.2.1.17, 4.2.1.74
   H2O + OPC4-trans-2-enoyl-CoA <=> OPC4-3-hydroxyacyl-CoA  (intracellular)
   Genes: MetaCyc_GHE1_3335_MONOMER
   KEGG R07897

Subsystem: alpha-Linolenic acid metabolism